One subsystem of KBase model GCF_000953195.1, a genome-scale metabolic model of Acholeplasma oculi: 3 reactions and 3 genes.
The model file names no subsystems; reactions are grouped by the subsystem or pathway that their identifiers have in BiGG, VMH, KEGG or MetaCyc, so a group may be only a fragment of its pathway.

- 2 Cytochrome c3+ + L-Lactate <=> Pyruvate + 2 H+ + 2 Cytochrome c2+ in the cytosol. (S)-Lactate:ferricytochrome-c 2-oxidoreductase (EC 1.1.2.3), encoded by VV22_RS01080. KEGG R00196.
- Acetyl-CoA + Formate <=> CoA + Pyruvate in the cytosol. Acetyl-CoA:formate C-acetyltransferase (EC 2.3.1.54), encoded by VV22_RS07120 or VV22_RS07115. KEGG R00212.
- H2O + CO2 + Phosphoenolpyruvate => Phosphate + Oxaloacetate + H+ in the cytosol. phosphate:oxaloacetate carboxy-lyase (adding phosphate;phosphoenolpyruvate-forming) (EC 4.1.1.31), no gene assigned. KEGG R00345.

Subsystem: Pyruvate metabolism